Glutamate metabolism in Acinetobacter baumannii TYTH 1
Subsystem of AGORA2 Acinetobacter baumannii TYTH 1, a genome-scale metabolic model of Acinetobacter baumannii TYTH 1, version 2.01. It holds 10 reactions and 13 genes.

1. glutamate racemase (GLUR), EC 5.1.1.3
   D-Glutamate <=> L-glutamate  (cytosol)
   Genes: 1100841.3.142.peg or 1100841.3.646.peg

2. L-Alanine Transaminase (ALATA_L), EC 2.6.1.2
   2-Oxoglutarate + L-alanine <=> L-glutamate + Pyruvate  (cytosol)
   Genes: 1100841.3.1877.peg or 1100841.3.3051.peg

3. Glutamine Synthetase (GLNS), EC 6.3.1.2
   ATP + L-glutamate + Ammonium => ADP + L-glutamine + H+ + phosphate  (cytosol)
   Genes: 1100841.3.2849_18.peg

4. glutaminase (GLUN), EC 1.4.1.13, 1.4.7.1, 3.5.1.2, 3.5.1.38, 4.3.3.6, 6.3.4.2, 6.3.5.2, 6.3.5.4, 6.3.5.5
   L-glutamine + H2O => L-glutamate + Ammonium  (cytosol)
   Genes: 1100841.3.1272.peg

5. glutamate dehydrogenase (NADP) (GLUDy), EC 1.4.1.4
   L-glutamate + H2O + NADP+ <=> 2-Oxoglutarate + H+ + NADPH + Ammonium  (cytosol)
   Genes: 1100841.3.1342_8.peg

6. 4-aminobutyrate transaminase (ABTA), EC 2.6.1.19
   4-Aminobutanoate + 2-Oxoglutarate => L-glutamate + Succinic semialdehyde  (cytosol)
   Genes: M3Q_RS00070

7. L-Glutamate:NADP+ oxidoreductase (transaminating) (GLUOX), EC 1.4.1.13
   2 L-glutamate + NADP+ <=> 2-Oxoglutarate + L-glutamine + H+ + NADPH  (cytosol)
   Genes: M3Q_RS18345 and M3Q_RS18340

8. glutamate synthase (NADH2) (GLUSx), EC 1.4.1.13
   2-Oxoglutarate + L-glutamine + H+ + NADH => 2 L-glutamate + NAD+  (cytosol)
   Genes: 1100841.3.3664_2.peg or 1100841.3.3665_1.peg

9. 1-pyrroline-5-carboxylate dehydrogenase (P5CD), EC 1.5.1.12
   1-Pyrroline-5-carboxylate + 2 H2O + NAD+ => L-glutamate + H+ + NADH  (cytosol)
   Genes: M3Q_RS09770

10. 1-pyrroline-5-carboxylate dehydrogenase (PUTA3), EC 1.5.1.12
   L-Glutamate 5-semialdehyde + H2O + NAD+ => L-glutamate + 2 H+ + NADH  (cytosol)
   Genes: M3Q_RS09770